Cardiolipin Biosynthesis CL(11:0/12:0/20:0/a-25:0) (PW184876)

Organism: Homo sapiens
Category: Metabolic

Summary:
Cardiolipin (CL) is an important component of the inner mitochondrial membrane where it constitutes about 20% of the total lipid composition. It is essential for the optimal function of numerous enzymes that are involved in mitochondrial energy metabolism (Wikipedia). Cardiolipin biosynthesis occurs mainly in the mitochondria, but there also exists an alternative synthesis route for CDP-diacylglycerol that takes place in the endoplasmic reticulum. This second route may supplement this pathway. All membrane-localized enzymes are coloured dark green in the image. First, dihydroxyacetone phosphate (or glycerone phosphate) from glycolysis is used by the cytosolic enzyme glycerol-3-phosphate dehydrogenase [NAD(+)] to synthesize sn-glycerol 3-phosphate. Second, the mitochondrial outer membrane enzyme glycerol-3-phosphate acyltransferase esterifies an acyl-group to the sn-1 position of sn-glycerol 3-phosphate to form 1-acyl-sn-glycerol 3-phosphate (lysophosphatidic acid or LPA). Third, the enzyme 1-acyl-sn-glycerol-3-phosphate acyltransferase converts LPA into phosphatidic acid (PA or 1,2-diacyl-sn-glycerol 3-phosphate) by esterifying an acyl-group to the sn-2 position of the glycerol backbone. PA is then transferred to the inner mitochondrial membrane to continue cardiolipin synthesis. Fourth, magnesium-dependent phosphatidate cytidylyltransferase catalyzes the conversion of PA into CDP-diacylglycerol. Fifth, CDP-diacylglycerol--glycerol-3-phosphate 3-phosphatidyltransferase synthesizes phosphatidylglycerophosphate (PGP). Sixth, phosphatidylglycerophosphatase and protein-tyrosine phosphatase dephosphorylates PGP to form phosphatidylglycerol (PG). Last, cardiolipin synthase catalyzes the synthesis of cardiolipin by transferring a phosphatidyl group from a second CDP-diacylglycerol to PG. It requires a divalent metal cation cofactor.

References:
PMID 16678169, PMID 21173190, PMID 22409430, PMID 16460752